Pentose and glucuronate interconversions - Exiguobacterium sp. MH3
KEGG pathway exm00040
Organism: Exiguobacterium sp. MH3 (Prokaryotes > Bacteria > Bacilli > Exiguobacterium)
Genes are placed on KEGG's reference pathway by orthology. The organism may not use every step.
Class: Metabolism > Carbohydrate metabolism

Reactions:
- UDP-glucose <=> UDP-glucuronate. UDP-glucose + H2O + 2 NAD+ <=> UDP-glucuronate + 2 NADH + 2 H+ (R00286, EC 1.1.1.22). Catalysed by UDPglucose 6-dehydrogenase: U719_14490.
- D-Glucose 1-phosphate => UDP-glucose. UTP + D-Glucose 1-phosphate <=> Diphosphate + UDP-glucose (R00289, EC 2.7.7.9). Catalysed by UTP--glucose-1-phosphate uridylyltransferase: U719_14290.
- D-Ribulose 5-phosphate <=> D-Xylulose 5-phosphate (R01529, EC 5.1.3.1). Catalysed by ribulose-phosphate 3-epimerase: U719_10835.
